Nitrogen metabolism in Deinococcus puniceus
Subsystem of KBase model GCF_001644565.1, a genome-scale metabolic model of Deinococcus puniceus. It holds 3 reactions and 4 genes.
The model file names no subsystems; reactions are grouped by the subsystem or pathway that their identifiers have in BiGG, VMH, KEGG or MetaCyc, so a group may be only a fragment of its pathway.

reaction | equation | compartment | EC | gene rule | PMID
ammonium-hydroxide:NADP+ oxidoreductase | 3 NADH + 5 H+ + Nitrite → 2 H2O + 3 NAD + NH3 | cytosol | 1.6.6.-, 1.7.1.15, 1.7.1.4 | SU48_RS04245 and SU48_RS04240 and SU48_RS04235 | -
carbonate hydro-lyase (carbon-dioxide-forming) | H+ + H2CO3 ⇌ H2O + CO2 | cytosol | 4.2.1.1 | SU48_RS00770 | -
Nitrite reductase (NAD(P)H) | 3 NADPH + 5 H+ + Nitrite → 2 H2O + 3 NADP + NH3 | cytosol | 1.7.1.4 | SU48_RS04240 or SU48_RS04235 | -